One subsystem of reduced_model_S38 (LewisLabUCSD/iCHO3K), a genome-scale metabolic model of an organism or community that the file does not name: 12 reactions and 30 genes.

reaction | equation | compartment | EC | gene rule | PMID
glyoxylate oxidase | h2o + nicotinamide adenine dinucleotide + glyoxylate → 2 proton + nicotinamide adenine dinucleotide - reduced + oxalate | cytosol | - | Ldha or Ldhb or Uevld or LOC100751672 | -
Glycolate dehydrogenase (NADP) | proton + nicotinamide adenine dinucleotide phosphate - reduced + glyoxylate → nicotinamide adenine dinucleotide phosphate + glycolate c2h3o3 | cytosol | 1.1.1.79 | Grhpr | -
Glycolate dehydrogenase (NADP), mitochondrial | glyoxylate + proton + nicotinamide adenine dinucleotide phosphate - reduced → nicotinamide adenine dinucleotide phosphate + glycolate c2h3o3 | mitochondrion | 1.1.1.79 | - | -
hydroxypyruvate decarboxylase, mitochondria | proton + hydroxypyruvate → co2 + glycolaldehyde | mitochondrion | 4.1.1.40 | - | -
Glycolaldehyde dehydrogenase, mitochondrial | h2o + nicotinamide adenine dinucleotide + glycolaldehyde → 2 proton + nicotinamide adenine dinucleotide - reduced + glycolate c2h3o3 | mitochondrion | 1.2.1.21 | Aldh7a1 or Aldh1b1 or Aldh2 or Aldh4a1 or Aldh5a1 or Aldh6a1 | -
hydroxypyruvate reductase (NADH) | proton + nicotinamide adenine dinucleotide - reduced + hydroxypyruvate → nicotinamide adenine dinucleotide + (s)-glycerate | cytosol | - | Grhpr or Ldhb or Ldha or LOC100770821 | -
hydroxypyruvate reductase (NADH) | proton + nicotinamide adenine dinucleotide - reduced + hydroxypyruvate → nicotinamide adenine dinucleotide + d-glycerate | cytosol | 1.1.1.26, 1.1.1.29, 1.1.1.81 | Grhpr or Ldhb or Ldha or LOC100770821 | -
glycerate kinase | atp c10h12n5o13p3 + d-glycerate → proton + adp c10h12n5o10p2 + d-glycerate 2-phosphate | cytosol | 2.7.1.165, 2.7.1.31 | Glyctk | -
Hydroxypyruvate reductase (NADPH) | proton + nicotinamide adenine dinucleotide phosphate - reduced + hydroxypyruvate → nicotinamide adenine dinucleotide phosphate + d-glycerate | cytosol | 1.1.1, 1.1.1.79, 1.1.1.81 | Grhpr | -
ketohexokinase (D-xylulose) | atp c10h12n5o13p3 + d-xylulose → proton + adp c10h12n5o10p2 + d-xylulose 1-phosphate | cytosol | - | Khk | -
D-Fructose 1-phosphate D-glyceraldehyde-3-phosphate-lyase | d-xylulose 1-phosphate ⇌ dihydroxyacetone phosphate + glycolaldehyde | cytosol | 4.1.2.19 | Aldoa or Aldoc or Aldob or LOC100753853 | -
Glycolaldehyde dehydrogenase | h2o + nicotinamide adenine dinucleotide + glycolaldehyde → 2 proton + nicotinamide adenine dinucleotide - reduced + glycolate c2h3o3 | cytosol | 1.2.1.21 | Aldh1a3 or LOC100755596 or LOC100761706 or LOC100768654 or LOC100757658 or LOC100757371 or LOC100768367 or Aldh7a1 or Aldh9a1 or Aldh3b2 or Aldh1a2 or LOC100756470 or Aldh8a1 | -

Subsystem: GLYOXYLATE AND DICARBOXYLATE METABOLISM